Bifidobacterium shunt in an organism or community that the file does not name
Subsystem of Mada85 (Talon-Jost/SynCom), a genome-scale metabolic model of an organism or community that the file does not name. It holds 36 reactions and 17 genes.

1. ATP:D-glucose 6-phosphotransferase, EC 2.7.1.1, 2.7.1.2
   D-Glucose + ATP => H+ + ADP + D-glucose-6-phosphate  (cytosol)
   Genes: gnl_DSMZ_unitig_0_quiver_consensus_1389024_1389956 or gnl_DSMZ_unitig_0_quiver_consensus_1389965_1390927 or gnl_DSMZ_unitig_0_quiver_consensus_1551657_1550896 or gnl_DSMZ_unitig_0_quiver_consensus_1924343_1925011
   KEGG R00299; MetaNetX MNXR100612

2. D-glucose-6-phosphate aldose-ketose-isomerase, EC 5.3.1.9
   D-glucose-6-phosphate <=> D-fructose-6-phosphate  (cytosol)
   KEGG R00771; MetaNetX MNXR106678

3. D-Fructose 6-phosphate:D-glyceraldehyde-3-phosphate glycolaldehyde transferase, EC 2.2.1.1
   D-fructose-6-phosphate + Glyceraldehyde3-phosphate <=> D-Xylulose5-phosphate + D-Erythrose4-phosphate  (cytosol)
   Genes: gnl_DSMZ_unitig_0_quiver_consensus_1717538_1719547
   KEGG R01067; MetaNetX MNXR106812

4. D-Ribulose-5-phosphate 3-epimerase, EC 5.1.3.1
   D-Ribulose5-phosphate <=> D-Xylulose5-phosphate  (cytosol)
   Genes: gnl_DSMZ_unitig_0_quiver_consensus_1819309_1818737
   KEGG R01529; MetaNetX MNXR104083

5. Sedoheptulose-7-phosphate:D-glyceraldehyde-3-phosphate glycolaldehyde transferase, EC 2.2.1.1
   Glyceraldehyde3-phosphate + Sedoheptulose7-phosphate <=> ribose-5-phosphate + D-Xylulose5-phosphate  (cytosol)
   Genes: gnl_DSMZ_unitig_0_quiver_consensus_1717538_1719547
   MetaNetX MNXR107105

6. D-ribose-5-phosphate aldose-ketose-isomerase, EC 5.3.1.6
   ribose-5-phosphate <=> D-Ribulose5-phosphate  (cytosol)
   MetaNetX MNXR106809

7. D-ribose-5-phosphate aldose-ketose-isomerase, EC 5.3.1.6
   alpha-D-Ribose 5-phosphate <=> D-Ribulose5-phosphate  (cytosol)

8. sedoheptulose-7-phosphate:D-glyceraldehyde-3-phosphate glycolaldehydetransferase, EC 2.2.1.1
   ribose-5-phosphate + Aminofructose 6-phosphate <=> Sedoheptulose7-phosphate + Iminoerythrose 4-phosphate  (cytosol)
   Genes: gnl_DSMZ_unitig_0_quiver_consensus_1717538_1719547
   MetaNetX MNXR110376

9. sedoheptulose-7-phosphate:D-glyceraldehyde-3-phosphate glyceronetransferase, EC 2.2.1.2
   Glyceraldehyde3-phosphate + Sedoheptulose7-phosphate <=> D-fructose-6-phosphate + D-Erythrose4-phosphate  (cytosol)
   Genes: gnl_DSMZ_unitig_0_quiver_consensus_1719607_1720692
   KEGG R08575; MetaNetX MNXR112107

10. beta-D-Glucose 6-phosphate ketol-isomerase, EC 5.3.1.9
   beta-D-Glucose 6-phosphate <=> D-fructose-6-phosphate  (cytosol)

11. beta-D-Fructose 6-phosphate:D-glyceraldehyde-3-phosphate glycolaldehyde transferase, EC 2.2.1.1
   Glyceraldehyde3-phosphate + 6-O-phosphonato-beta-D-fructofuranose <=> D-Xylulose5-phosphate + D-Erythrose4-phosphate  (cytosol)
   Genes: gnl_DSMZ_unitig_0_quiver_consensus_1717538_1719547

12. D-xylulose-5-phosphate:thiamin diphosphate glycolaldehydetransferase, EC 2.2.1.1
   TPP + D-Xylulose5-phosphate <=> Glyceraldehyde3-phosphate + 2-(1,2-Dihydroxyethyl)-TPP  (cytosol)
   Genes: gnl_DSMZ_unitig_0_quiver_consensus_1717538_1719547
   KEGG R06861; MetaNetX MNXR110598

13. D-Glyceraldehyde-3-phosphate:NAD+ oxidoreductase(phosphorylating), EC 1.2.1.12
   Phosphate + NAD + Glyceraldehyde3-phosphate <=> H+ + NADH + 1,3-Bisphospho-D-glycerate  (cytosol)
   Genes: gnl_DSMZ_unitig_0_quiver_consensus_1729758_1728790 or gnl_DSMZ_unitig_0_quiver_consensus_3072905_3071508
   KEGG R01061; MetaNetX MNXR100040

14. ATP:3-phospho-D-glycerate 1-phosphotransferase, EC 2.7.2.3
   ATP + 3-Phosphoglycerate <=> ADP + 1,3-Bisphospho-D-glycerate  (cytosol)
   Genes: gnl_DSMZ_unitig_0_quiver_consensus_1728688_1727522
   KEGG R01512; MetaNetX MNXR102538

15. Sedoheptulose-7-phosphate:D-glyceraldehyde-3-phosphate glycolaldehyde transferase, EC 2.2.1.1
   Glyceraldehyde3-phosphate + Sedoheptulose7-phosphate <=> D-Xylulose5-phosphate + alpha-D-Ribose 5-phosphate  (cytosol)
   Genes: gnl_DSMZ_unitig_0_quiver_consensus_1717538_1719547

16. sedoheptulose-7-phosphate:D-glyceraldehyde-3-phosphate glycolaldehydetransferase, EC 2.2.1.1
   Aminofructose 6-phosphate + alpha-D-Ribose 5-phosphate <=> Sedoheptulose7-phosphate + Iminoerythrose 4-phosphate  (cytosol)
   Genes: gnl_DSMZ_unitig_0_quiver_consensus_1717538_1719547

17. D-Sedoheptulose-7-phosphate:thiamin diphosphate glycolaldehydetransferase, EC 2.2.1.1
   TPP + Sedoheptulose7-phosphate <=> ribose-5-phosphate + 2-(1,2-Dihydroxyethyl)-TPP  (cytosol)
   Genes: gnl_DSMZ_unitig_0_quiver_consensus_1717538_1719547
   MetaNetX MNXR110600

18. D-Sedoheptulose-7-phosphate:thiamin diphosphate glycolaldehydetransferase, EC 2.2.1.1
   TPP + Sedoheptulose7-phosphate <=> 2-(1,2-Dihydroxyethyl)-TPP + alpha-D-Ribose 5-phosphate  (cytosol)
   Genes: gnl_DSMZ_unitig_0_quiver_consensus_1717538_1719547

19. alpha-D-Glucose 6-phosphate ketol-isomerase, EC 5.3.1.9
   D-glucose-6-phosphate <=> beta-D-Glucose 6-phosphate  (cytosol)

20. 2-phospho-D-glycerate hydro-lyase (phosphoenolpyruvate-forming), EC 4.2.1.11
   2-Phospho-D-glycerate <=> H2O + Phosphoenolpyruvate  (cytosol)
   Genes: gnl_DSMZ_unitig_0_quiver_consensus_2580372_2579101
   KEGG R00658; MetaNetX MNXR97932

21. ATP:pyruvate 2-O-phosphotransferase, EC 2.7.1.40
   H+ + ADP + Phosphoenolpyruvate => Pyruvate + ATP  (cytosol)
   Genes: gnl_DSMZ_unitig_0_quiver_consensus_1800270_1798864
   KEGG R00200; MetaNetX MNXR103371

22. (S)-Lactate:NAD+ oxidoreductase, EC 1.1.1.27
   NAD + L-Lactate <=> H+ + Pyruvate + NADH  (cytosol)
   Genes: gnl_DSMZ_unitig_0_quiver_consensus_153586_152171 or gnl_DSMZ_unitig_0_quiver_consensus_154374_153655 or gnl_DSMZ_unitig_0_quiver_consensus_2364024_2362711 or gnl_DSMZ_unitig_0_quiver_consensus_2364905_2364186
   KEGG R00703; MetaNetX MNXR101040

23. GTP:pyruvate 2-O-phosphotransferase, EC 2.7.1.40
   H+ + Phosphoenolpyruvate + GDP => Pyruvate + GTP  (cytosol)
   Genes: gnl_DSMZ_unitig_0_quiver_consensus_1800270_1798864
   KEGG R00430; MetaNetX MNXR100460

24. CTP:pyruvate 2-O-phosphotransferase, EC 2.7.1.40
   H+ + Phosphoenolpyruvate + CDP => Pyruvate + CTP  (cytosol)
   Genes: gnl_DSMZ_unitig_0_quiver_consensus_1800270_1798864
   KEGG R00572; MetaNetX MNXR103373

25. UTP:pyruvate 2-O-phosphotransferase, EC 2.7.1.40
   H+ + UDP + Phosphoenolpyruvate => Pyruvate + UTP  (cytosol)
   Genes: gnl_DSMZ_unitig_0_quiver_consensus_1800270_1798864
   KEGG R00659; MetaNetX MNXR103372

26. ITP:pyruvate 2-O-phosphotransferase, EC 2.7.1.40
   H+ + Phosphoenolpyruvate + IDP => Pyruvate + ITP  (cytosol)
   Genes: gnl_DSMZ_unitig_0_quiver_consensus_1800270_1798864
   KEGG R00724; MetaNetX MNXR103374

27. dATP:pyruvate 2-O-phosphotransferase, EC 2.7.1.40
   H+ + Phosphoenolpyruvate + dADP => Pyruvate + dATP  (cytosol)
   Genes: gnl_DSMZ_unitig_0_quiver_consensus_1800270_1798864
   KEGG R01138; MetaNetX MNXR97145

28. dGTP:pyruvate 2-O-phosphotransferase, EC 2.7.1.40
   H+ + Phosphoenolpyruvate + dGDP => Pyruvate + dGTP  (cytosol)
   Genes: gnl_DSMZ_unitig_0_quiver_consensus_1800270_1798864
   KEGG R01858; MetaNetX MNXR95613

29. NTP:pyruvate O2-phosphotransferase, EC 2.7.1.40
   H+ + Phosphoenolpyruvate + NDP => Pyruvate + NTP  (cytosol)
   Genes: gnl_DSMZ_unitig_0_quiver_consensus_1800270_1798864
   KEGG R02320; MetaNetX MNXR107441

30. 2-Phospho-D-glycerate 2,3-phosphomutase, EC 5.4.2.11, 3.1.3.13
   2-Phospho-D-glycerate <=> 3-Phosphoglycerate  (cytosol)
   Genes: gnl_DSMZ_unitig_0_quiver_consensus_308473_309195
   KEGG R01518; MetaNetX MNXR102547

31. ATP:beta-D-glucose 6-phosphotransferase, EC 2.7.1.1, 2.7.1.2
   beta-D-Glucose + ATP => H+ + ADP + beta-D-Glucose 6-phosphate  (cytosol)
   Genes: gnl_DSMZ_unitig_0_quiver_consensus_1389024_1389956 or gnl_DSMZ_unitig_0_quiver_consensus_1389965_1390927 or gnl_DSMZ_unitig_0_quiver_consensus_1551657_1550896 or gnl_DSMZ_unitig_0_quiver_consensus_1924343_1925011
   KEGG R01600; MetaNetX MNXR107081

32. 3-Mercaptolactate:NAD+ oxidoreductase, EC 1.1.1.27
   NAD + 3-Mercaptolactate <=> H+ + NADH + Mercaptopyruvate  (cytosol)
   Genes: gnl_DSMZ_unitig_0_quiver_consensus_153586_152171 or gnl_DSMZ_unitig_0_quiver_consensus_154374_153655 or gnl_DSMZ_unitig_0_quiver_consensus_2364024_2362711 or gnl_DSMZ_unitig_0_quiver_consensus_2364905_2364186
   KEGG R03104; MetaNetX MNXR107949

33. 3-Phospho-D-erythronate hydro-lyase, EC 4.2.1.11
   3-Phospho-D-erythronate <=> H2O + Phosphoenol-4-deoxy-3-tetrulosonate  (cytosol)
   Genes: gnl_DSMZ_unitig_0_quiver_consensus_2580372_2579101
   KEGG R04206; MetaNetX MNXR108733

34. ATP:alpha-D-glucose 6-phosphotransferase, EC 2.7.1.1, 2.7.1.2
   ATP + ALPHA-D-GLUCOSE => H+ + ADP + 6-O-phosphonato-alpha-D-glucopyranose  (cytosol)
   Genes: gnl_DSMZ_unitig_0_quiver_consensus_1389024_1389956 or gnl_DSMZ_unitig_0_quiver_consensus_1389965_1390927 or gnl_DSMZ_unitig_0_quiver_consensus_1551657_1550896 or gnl_DSMZ_unitig_0_quiver_consensus_1924343_1925011

35. alpha-D-Glucose 6-phosphate ketol-isomerase, EC 5.3.1.9
   6-O-phosphonato-alpha-D-glucopyranose <=> 6-O-phosphonato-beta-D-fructofuranose  (cytosol)

36. Ribulose Phosphate 3 Epimerase, EC 5.1.3.1
   L-ribulose-5-phosphate <=> L-Xylulose 5-phosphate  (cytosol)
   Genes: gnl_DSMZ_unitig_0_quiver_consensus_1819309_1818737